Pathway: Metabolic pathways - Aristaeella hokkaidonensis (part 4 of 5)
KEGG pathway ahc01100
Organism: Aristaeella hokkaidonensis (Prokaryotes > Bacteria > Clostridia > Aristaeella)
The steps and any description are KEGG's general ones. This genome's genes are matched to them by orthology.
Only part of this genome's gene assignments is listed here.

Further reactions:
  Phenylpyruvate <=> L-Phenylalanine. L-Phenylalanine + 2-Oxoglutarate <=> Phenylpyruvate + L-Glutamate (R00694, EC 2.6.1.9). Catalysed by histidinol-phosphate aminotransferase: JYE49_06695.
  alpha-D-Glucose 6-phosphate <=> D-Glucose 1-phosphate. D-Glucose 1-phosphate <=> alpha-D-Glucose 6-phosphate (R00959, EC 5.4.2.2). Catalysed by phosphoglucomutase: JYE49_03405, JYE49_05010.
  3-Methyl-2-oxobutanoic acid + Acetyl-CoA <=> alpha-Isopropylmalate. alpha-Isopropylmalate + CoA <=> Acetyl-CoA + 3-Methyl-2-oxobutanoic acid + H2O (R01213, EC 2.3.3.13). Catalysed by 2-isopropylmalate synthase: JYE49_04650.
  alpha-Isopropylmalate <=> 2-Isopropylmaleate + H2O (R03968, EC 4.2.1.33). Catalysed by 3-isopropylmalate/(R)-2-methylmalate dehydratase large subunit: JYE49_11635.
  (2R,3S)-3-Isopropylmalate <=> 2-Isopropylmaleate + H2O (R04001, EC 4.2.1.33). Catalysed by 3-isopropylmalate/(R)-2-methylmalate dehydratase large subunit: JYE49_11635.
  Digalacturonate <=> D-Galacturonate. Digalacturonate + H2O <=> 2 D-Galacturonate (R07413, EC 3.2.1.67). Catalysed by galacturan 1,4-alpha-galacturonidase: JYE49_13685.
  Phosphatidate <=> CDP-diacylglycerol. CTP + Phosphatidate <=> Diphosphate + CDP-diacylglycerol (R01799, EC 2.7.7.41). Catalysed by phosphatidate cytidylyltransferase: JYE49_14335.
  L-Ornithine <=> D-Ornithine (R00672, EC 5.1.1.10). Catalysed by amino-acid racemase: JYE49_00170.
  L-Arogenate <=> L-Phenylalanine. L-Arogenate <=> L-Phenylalanine + H2O + CO2 (R00691, EC 4.2.1.51). Catalysed by chorismate mutase / prephenate dehydratase: pheA.
  L-Histidine <=> D-Histidine (R12313, EC 5.1.1.24). Catalysed by histidine racemase: JYE49_01350.
  UDP-N-acetyl-alpha-D-glucosamine <=> UDP-N-acetyl-D-mannosamine (R00420, EC 5.1.3.14). Catalysed by UDP-N-acetylglucosamine 2-epimerase (non-hydrolysing): wecB (JYE49_06485).
  D-Ribose 5-phosphate <=> 5-Phospho-alpha-D-ribose 1-diphosphate. ATP + D-Ribose 5-phosphate <=> AMP + 5-Phospho-alpha-D-ribose 1-diphosphate (R01049, EC 2.7.6.1). Catalysed by ribose-phosphate pyrophosphokinase: JYE49_01180.
  Malonyl-[acyl-carrier protein] + Hexadecanoyl-[acp] <=> 3-Oxostearoyl-[acp]. Hexadecanoyl-[acp] + Malonyl-[acyl-carrier protein] <=> 3-Oxostearoyl-[acp] + Acyl-carrier protein + CO2 (R07762, EC 2.3.1.179). Catalysed by 3-oxoacyl-[acyl-carrier-protein] synthase II: fabF.
  3-Oxostearoyl-[acp] <=> (3R)-3-Hydroxyoctadecanoyl-[acyl-carrier protein]. 3-Oxostearoyl-[acp] + NADPH + H+ <=> (3R)-3-Hydroxyoctadecanoyl-[acyl-carrier protein] + NADP+ (R07763, EC 1.1.1.100). Catalysed by 3-oxoacyl-[acyl-carrier protein] reductase: JYE49_06165, JYE49_10420.
  (3R)-3-Hydroxyoctadecanoyl-[acyl-carrier protein] <=> (2E)-Octadecenoyl-[acp]. (3R)-3-Hydroxyoctadecanoyl-[acyl-carrier protein] <=> (2E)-Octadecenoyl-[acp] + H2O (R07764, EC 2.3.1.-, 4.2.1.-). Catalysed by 3-hydroxyacyl-[acyl-carrier-protein] dehydratase: JYE49_06150.
  (2E)-Octadecenoyl-[acp] <=> Octadecanoyl-[acyl-carrier protein]. (2E)-Octadecenoyl-[acp] + NADH + H+ <=> Octadecanoyl-[acyl-carrier protein] + NAD+ (R07765, EC 1.3.1.9). Catalysed by enoyl-[acyl-carrier protein] reductase II: fabK.
  CoA <=> Acyl-carrier protein. CoA + Apo-[acyl-carrier protein] <=> Adenosine 3',5'-bisphosphate + Acyl-carrier protein (R01625, EC 2.7.8.7). Catalysed by holo-[acyl-carrier protein] synthase: acpS (JYE49_03400).
  Propanoyl-CoA <=> Propanoyl phosphate. Propanoyl-CoA + Orthophosphate <=> Propanoyl phosphate + CoA (R00921, EC 2.3.1.8). Catalysed by putative phosphotransacetylase: JYE49_13035.
  L-Glutamate <=> L-Glutamine. L-Glutamine + H2O <=> L-Glutamate + Ammonia (R00256, EC 6.3.5.5). Catalysed by carbamoyl-phosphate synthase large subunit: carB; carbamoyl-phosphate synthase small subunit: carA, JYE49_07050.
  L-Glutamate <=> D-Glutamate (R00260, EC 5.1.1.3). Catalysed by glutamate racemase: murI (JYE49_03295).
  2-Oxoglutarate <=> L-Glutamate. 2 L-Glutamate + NADP+ <=> L-Glutamine + 2-Oxoglutarate + NADPH + H+ (R00114, EC 1.4.1.13). Catalysed by glutamate synthase (NADPH) small chain: gltA, JYE49_14800.
  Glycine <=> L-Threonine. L-Threonine <=> Glycine + Acetaldehyde (R00751, EC 4.1.2.48). Catalysed by threonine aldolase: JYE49_03065.
  L-Aspartate <=> D-Aspartate (R00491, EC 5.1.1.13). Catalysed by aspartate racemase: JYE49_03040.
  Acetate <=> Acetyl adenylate. ATP + Acetate <=> Diphosphate + Acetyl adenylate (R00316, EC 6.2.1.1). Catalysed by acetyl-CoA synthetase: JYE49_00500, JYE49_06130, JYE49_11535.
  Acetyl adenylate <=> Acetyl-CoA. Acetyl adenylate + CoA <=> AMP + Acetyl-CoA (R00236, EC 6.2.1.1). Catalysed by acetyl-CoA synthetase: JYE49_00500, JYE49_06130, JYE49_11535.
  Pyruvate <=> (R)-Lactate. (R)-Lactate + NAD+ <=> Pyruvate + NADH + H+ (R00704, EC 1.1.1.28). Catalysed by D-lactate dehydrogenase: JYE49_03015.
  Pyruvate <=> L-Cysteine. L-Cysteine + H2O <=> Hydrogen sulfide + Pyruvate + Ammonia (R00782, EC 4.4.1.13). Catalysed by cysteine-S-conjugate beta-lyase: JYE49_00890; cysteine-S-conjugate beta-lyase: JYE49_02625.
  L-Cystine <=> Thiocysteine. L-Cystine + H2O <=> Pyruvate + Ammonia + Thiocysteine (R02408, EC 4.4.1.13). Catalysed by cysteine-S-conjugate beta-lyase: JYE49_00890; cysteine-S-conjugate beta-lyase: JYE49_02625.
  D-Alanine <=> D-Alanyl-D-alanine. ATP + 2 D-Alanine <=> ADP + Orthophosphate + D-Alanyl-D-alanine (R01150, EC 6.3.2.4). Catalysed by D-alanine-D-alanine ligase: JYE49_04335.
  L-Cysteine <=> D-Cysteine (R00903, EC 5.1.1.10). Catalysed by amino-acid racemase: JYE49_00170.
  L-Cysteine + [Enzyme]-cysteine <=> [Enzyme]-S-sulfanylcysteine. [Enzyme]-cysteine + L-Cysteine <=> [Enzyme]-S-sulfanylcysteine + L-Alanine (R07460, EC 2.8.1.7). Catalysed by cysteine desulfurase: JYE49_00050, nifS (JYE49_04055), JYE49_05945.
  Phosphoenolpyruvate <=> Pyruvate. Nucleoside triphosphate + Pyruvate <=> NDP + Phosphoenolpyruvate (R02320, EC 2.7.1.40). Catalysed by pyruvate kinase: pyk.
  Oxaloacetate <=> Pyruvate. Oxaloacetate + 2 Sodium cation <=> Pyruvate + CO2 + 2 Sodium cation (R12212, EC 7.2.4.2). Catalysed by oxaloacetate decarboxylase (Na+ extruding) subunit alpha: JYE49_05590; carboxybiotin decarboxylase: JYE49_05575.
  L-Threonine O-3-phosphate <=> D-1-Aminopropan-2-ol O-phosphate. L-Threonine O-3-phosphate <=> D-1-Aminopropan-2-ol O-phosphate + CO2 (R06530, EC 4.1.1.81). Catalysed by threonine-phosphate decarboxylase: JYE49_00965.
  L-Glutamine <=> D-Glutamine (R00579, EC 5.1.1.10). Catalysed by amino-acid racemase: JYE49_00170.
  Mandelonitrile <=> Prunasin. Prunasin + H2O <=> Mandelonitrile + D-Glucose (R02558, EC 3.2.1.21). Catalysed by beta-glucosidase: JYE49_02745, JYE49_04780, JYE49_08085, JYE49_12070; beta-glucosidase: JYE49_12030.
  Prunasin <=> Amygdalin. Prunasin + D-Glucose <=> Amygdalin + H2O (R02985, EC 3.2.1.21). Catalysed by beta-glucosidase: JYE49_02745, JYE49_04780, JYE49_08085, JYE49_12070; beta-glucosidase: JYE49_12030.
  Quercetin <=> Isoquercitrin. Isoquercitrin + H2O <=> Quercetin + beta-D-Glucose (R13065, EC 3.2.1.21). Catalysed by beta-glucosidase: JYE49_02745, JYE49_04780, JYE49_08085, JYE49_12070; beta-glucosidase: JYE49_12030.
  D-Fructose 6-phosphate <=> D-Fructose 1,6-bisphosphate. Diphosphate + D-Fructose 6-phosphate <=> Orthophosphate + D-Fructose 1,6-bisphosphate (R00764, EC 2.7.1.90). Catalysed by diphosphate-dependent phosphofructokinase: JYE49_12315.
  GTP <=> Guanosine 3'-diphosphate 5'-triphosphate. ATP + GTP <=> AMP + Guanosine 3'-diphosphate 5'-triphosphate (R00429, EC 2.7.6.5). Catalysed by GTP diphosphokinase / guanosine-3',5'-bis(diphosphate) 3'-diphosphatase: JYE49_13100.
  Guanosine 3'-diphosphate 5'-triphosphate <=> Guanosine 3',5'-bis(diphosphate). Guanosine 3'-diphosphate 5'-triphosphate + H2O <=> Guanosine 3',5'-bis(diphosphate) + Orthophosphate (R03409, EC 3.6.1.11, 3.6.1.40). Catalysed by exopolyphosphatase / guanosine-5'-triphosphate,3'-diphosphate pyrophosphatase: JYE49_14365.
  Guanosine 3',5'-bis(diphosphate) <=> GDP. Guanosine 3',5'-bis(diphosphate) + H2O <=> GDP + Diphosphate (R00336, EC 3.1.7.2). Catalysed by GTP diphosphokinase / guanosine-3',5'-bis(diphosphate) 3'-diphosphatase: JYE49_13100.
  GDP <=> GTP. GTP + Pyruvate <=> GDP + Phosphoenolpyruvate (R00430, EC 2.7.1.40). Catalysed by pyruvate kinase: pyk.
  Guanine <=> GMP. GMP + Diphosphate <=> Guanine + 5-Phospho-alpha-D-ribose 1-diphosphate (R01229, EC 2.4.2.22, 2.4.2.8). Catalysed by hypoxanthine phosphoribosyltransferase: hpt (JYE49_05405); xanthine phosphoribosyltransferase: JYE49_07430.
  Xanthine <=> Xanthosine 5'-phosphate. Xanthosine 5'-phosphate + Diphosphate <=> Xanthine + 5-Phospho-alpha-D-ribose 1-diphosphate (R02142, EC 2.4.2.22, 2.4.2.8). Catalysed by hypoxanthine phosphoribosyltransferase: hpt; xanthine phosphoribosyltransferase: JYE49_07430.
  Xanthosine 5'-phosphate <=> Xanthosine. Xanthosine 5'-phosphate + H2O <=> Xanthosine + Orthophosphate (R02719, EC 3.1.3.5). Catalysed by 5'/3'-nucleotidase: surE; 5'-nucleotidase / UDP-sugar diphosphatase: JYE49_14385.
  Xanthosine <=> Xanthine. Xanthosine + Orthophosphate <=> Xanthine + alpha-D-Ribose 1-phosphate (R02297, EC 2.4.2.1). Catalysed by purine-nucleoside phosphorylase: deoD.
  dGTP <=> Deoxyguanosine. dGTP + H2O <=> Deoxyguanosine + Triphosphate (R01856, EC 3.1.5.1). Catalysed by dGTPase: JYE49_03580.
  Deoxyguanosine <=> dGMP. dGMP + H2O <=> Deoxyguanosine + Orthophosphate (R01968, EC 3.1.3.5, 3.1.3.89). Catalysed by 5'/3'-nucleotidase: surE; 5'-deoxynucleotidase: yfbR (JYE49_01640); 5'-nucleotidase / UDP-sugar diphosphatase: JYE49_14385.
  Deoxyguanosine <=> Guanine. Deoxyguanosine + Orthophosphate <=> Guanine + 2-Deoxy-D-ribose 1-phosphate (R01969, EC 2.4.2.1). Catalysed by purine-nucleoside phosphorylase: deoD.
  GTP <=> dGTP. GTP + Formate <=> dGTP + CO2 + H2O (R11633, EC 1.1.98.6). Catalysed by ribonucleoside-triphosphate reductase (formate): JYE49_13640.
  Folinic acid <=> 5,10-Methenyltetrahydrofolate. ATP + Folinic acid + H+ <=> ADP + Orthophosphate + 5,10-Methenyltetrahydrofolate (R02301, EC 6.3.3.2). Catalysed by 5-formyltetrahydrofolate cyclo-ligase: JYE49_13585.
  Tetrahydrofolate <=> 10-Formyltetrahydrofolate. L-Methionyl-tRNA + 10-Formyltetrahydrofolate <=> Tetrahydrofolate + N-Formylmethionyl-tRNA (R03940, EC 2.1.2.9). Catalysed by methionyl-tRNA formyltransferase: JYE49_04080.
  Tetrahydrofolate <=> 5,10-Methenyltetrahydrofolate. 5'-Phosphoribosylglycinamide + 5,10-Methenyltetrahydrofolate + H2O <=> 5'-Phosphoribosyl-N-formylglycinamide + Tetrahydrofolate (R04326, EC 2.1.2.2). Catalysed by phosphoribosylglycinamide formyltransferase 1: JYE49_12150.
  L-Methionine <=> Methanethiol. O-Acetyl-L-homoserine + Methanethiol <=> L-Methionine + Acetate (R00651, EC 2.5.1.49). Catalysed by O-acetylhomoserine (thiol)-lyase: JYE49_00010, JYE49_10350.
  Adenosine <=> Adenine. Adenosine + Orthophosphate <=> Adenine + alpha-D-Ribose 1-phosphate (R01561, EC 2.4.2.1). Catalysed by purine-nucleoside phosphorylase: deoD.
  AMP <=> Adenine. AMP + Diphosphate <=> Adenine + 5-Phospho-alpha-D-ribose 1-diphosphate (R00190, EC 2.4.2.7). Catalysed by adenine phosphoribosyltransferase: JYE49_06755.
  dATP <=> dADP. dATP + Pyruvate <=> dADP + Phosphoenolpyruvate (R01138, EC 2.7.1.40). Catalysed by pyruvate kinase: pyk.
  dADP <=> dAMP. ATP + dAMP <=> ADP + dADP (R01547, EC 2.7.4.3). Catalysed by adenylate kinase: JYE49_08285.
  dAMP <=> Deoxyadenosine. dAMP + H2O <=> Deoxyadenosine + Orthophosphate (R02088, EC 3.1.3.5, 3.1.3.89). Catalysed by 5'/3'-nucleotidase: surE; 5'-deoxynucleotidase: yfbR; 5'-nucleotidase / UDP-sugar diphosphatase: JYE49_14385.
  Deoxyadenosine <=> Adenine. Deoxyadenosine + Orthophosphate <=> Adenine + 2-Deoxy-D-ribose 1-phosphate (R02557, EC 2.4.2.1). Catalysed by purine-nucleoside phosphorylase: deoD.
  ATP <=> dATP. ATP + Formate <=> dATP + CO2 + H2O (R11634, EC 1.1.98.6). Catalysed by ribonucleoside-triphosphate reductase (formate): JYE49_13640.
  L-Methionine <=> L-Methionine S-oxide. L-Methionine + Thioredoxin disulfide + H2O <=> L-Methionine S-oxide + Thioredoxin (R02025, EC 1.8.4.14). Catalysed by L-methionine (R)-S-oxide reductase: JYE49_09840.
  1-(5'-Phosphoribosyl)-5-amino-4-imidazolecarboxamide <=> 5-Amino-4-imidazolecarboxyamide. 1-(5'-Phosphoribosyl)-5-amino-4-imidazolecarboxamide + Diphosphate <=> 5-Amino-4-imidazolecarboxyamide + 5-Phospho-alpha-D-ribose 1-diphosphate (R04378, EC 2.4.2.7). Catalysed by adenine phosphoribosyltransferase: JYE49_06755.
  Hypoxanthine <=> Deoxyinosine. Deoxyinosine + Orthophosphate <=> Hypoxanthine + 2-Deoxy-D-ribose 1-phosphate (R02748, EC 2.4.2.1). Catalysed by purine-nucleoside phosphorylase: deoD.
  IMP <=> Hypoxanthine. IMP + Diphosphate <=> Hypoxanthine + 5-Phospho-alpha-D-ribose 1-diphosphate (R01132, EC 2.4.2.8). Catalysed by hypoxanthine phosphoribosyltransferase: hpt.
  Dimethylallyl diphosphate <=> tRNA containing 6-isopentenyladenosine. Dimethylallyl diphosphate + tRNA adenine <=> Diphosphate + tRNA containing 6-isopentenyladenosine (R01122, EC 2.5.1.75). Catalysed by tRNA dimethylallyltransferase: miaA (JYE49_04245), miaA (JYE49_07180).
  2-Oxobutanoate <=> Propanoyl-CoA. 2 Oxidized ferredoxin + 2-Oxobutanoate + CoA <=> 2 Reduced ferredoxin + Propanoyl-CoA + CO2 + 2 H+ (R01199, EC 1.2.7.1). Catalysed by pyruvate ferredoxin oxidoreductase alpha subunit: porA; pyruvate ferredoxin oxidoreductase beta subunit: JYE49_00835; pyruvate ferredoxin oxidoreductase delta subunit: JYE49_00845; pyruvate ferredoxin oxidoreductase gamma subunit: JYE49_00850.
  D-Fructose <=> D-Fructose 6-phosphate. ATP + D-Fructose <=> ADP + D-Fructose 6-phosphate (R00760, EC 2.7.1.4). Catalysed by fructokinase: JYE49_00490, JYE49_07645.
  D-Fructose 1-phosphate <=> Glycerone phosphate. D-Fructose 1-phosphate <=> Glycerone phosphate + D-Glyceraldehyde (R02568, EC 4.1.2.13). Catalysed by fructose-bisphosphate aldolase, class II: JYE49_00740, fba.
  D-Fructose 1-phosphate <=> D-Fructose 1,6-bisphosphate. ATP + D-Fructose 1-phosphate <=> ADP + D-Fructose 1,6-bisphosphate (R13203, EC 2.7.1.56). Catalysed by 1-phosphofructokinase: JYE49_04315.
  alpha-D-Glucose <=> beta-D-Glucose (R01602, EC 5.1.3.3). Catalysed by aldose 1-epimerase: JYE49_07595.
  beta-D-Glucose <=> beta-D-Glucose 6-phosphate. ATP + beta-D-Glucose <=> ADP + beta-D-Glucose 6-phosphate (R01600, EC 2.7.1.2). Catalysed by glucokinase: JYE49_04835, JYE49_11460.
  alpha-D-Glucose <=> Dextrin. Dextrin + H2O <=> D-Glucose + Dextrin (R01791, EC 3.2.1.10). Catalysed by oligo-1,6-glucosidase: JYE49_12035.
  CTP <=> CMP. CTP + H2O <=> CMP + Diphosphate (R00515, EC 3.6.1.-). Catalysed by nucleoside triphosphate pyrophosphatase: maf (JYE49_04930).
  CMP <=> Cytidine. CMP + H2O <=> Cytidine + Orthophosphate (R00511, EC 3.1.3.5). Catalysed by 5'/3'-nucleotidase: surE; 5'-nucleotidase / UDP-sugar diphosphatase: JYE49_14385.
  Uracil <=> Pseudouridine 5'-phosphate. Uracil + D-Ribose 5-phosphate <=> Pseudouridine 5'-phosphate + H2O (R01055, EC 4.2.1.70). Catalysed by pseudouridylate synthase: JYE49_01295.
  Cytidine <=> Cytosine. Cytidine + Orthophosphate <=> Cytosine + alpha-D-Ribose 1-phosphate (R02296, EC 2.4.2.2). Catalysed by pyrimidine-nucleoside phosphorylase: JYE49_11930.
  CMP <=> Cytidine. ATP + Cytidine <=> ADP + CMP (R00513, EC 2.7.1.48). Catalysed by uridine kinase: JYE49_01320, udk (JYE49_05600).
  CMP <=> Cytidine. UTP + Cytidine <=> UDP + CMP (R00516). Catalysed by uridine kinase: JYE49_01320, udk.
  CMP <=> Cytidine. GTP + Cytidine <=> GDP + CMP (R00517, EC 2.7.1.48). Catalysed by uridine kinase: JYE49_01320, udk.
  CMP <=> Cytidine. dATP + Cytidine <=> dADP + CMP (R01548). Catalysed by uridine kinase: JYE49_01320, udk.
  CMP <=> Cytidine. dGTP + Cytidine <=> dGDP + CMP (R02091). Catalysed by uridine kinase: JYE49_01320, udk.
  CMP <=> Cytidine. dCTP + Cytidine <=> dCDP + CMP (R02371). Catalysed by uridine kinase: JYE49_01320, udk.
  CMP <=> Cytidine. dUTP + Cytidine <=> dUDP + CMP (R02372). Catalysed by uridine kinase: JYE49_01320, udk.
  CDP <=> CMP. ATP + CMP <=> ADP + CDP (R00512, EC 2.7.4.25). Catalysed by CMP/dCMP kinase: JYE49_01650.
  dUMP <=> dCMP. dCMP + H2O <=> dUMP + Ammonia (R01663, EC 3.5.4.12). Catalysed by dCMP deaminase: JYE49_07355.
  dUTP <=> UTP. UTP + Formate <=> dUTP + CO2 + H2O (R11635, EC 1.1.98.6). Catalysed by ribonucleoside-triphosphate reductase (formate): JYE49_13640.
  CTP <=> dCTP. CTP + Formate <=> dCTP + CO2 + H2O (R11636, EC 1.1.98.6). Catalysed by ribonucleoside-triphosphate reductase (formate): JYE49_13640.
  Glutaconyl-1-CoA <=> Crotonoyl-CoA. Glutaconyl-1-CoA <=> Crotonoyl-CoA + CO2 (R03028, EC 1.3.8.6, 7.2.4.5). Catalysed by carboxybiotin decarboxylase: JYE49_05575.
  L-Serine <=> D-Serine (R00589, EC 5.1.1.10). Catalysed by amino-acid racemase: JYE49_00170.
  L-Serine <=> 5,10-Methylenetetrahydromethanopterin. L-Serine + 5,6,7,8-Tetrahydromethanopterin <=> 5,10-Methylenetetrahydromethanopterin + Glycine + H2O (R09099, EC 2.1.2.1). Catalysed by glycine hydroxymethyltransferase: JYE49_13880.
  Chitobiose <=> N-Acetyl-alpha-D-glucosamine 1-phosphate. Chitobiose + Orthophosphate <=> N-Acetyl-D-glucosamine + N-Acetyl-alpha-D-glucosamine 1-phosphate (R09942, EC 2.4.1.280). Catalysed by N,N'-diacetylchitobiose phosphorylase: JYE49_06265, JYE49_08215.
  Hydroxyproline <=> L-1-Pyrroline-3-hydroxy-5-carboxylate. Hydroxyproline + NAD+ <=> L-1-Pyrroline-3-hydroxy-5-carboxylate + NADH + H+ (R03291, EC 1.5.1.2). Catalysed by pyrroline-5-carboxylate reductase: JYE49_00675, JYE49_01875, proC.
  Hydroxyproline <=> L-1-Pyrroline-3-hydroxy-5-carboxylate. Hydroxyproline + NADP+ <=> L-1-Pyrroline-3-hydroxy-5-carboxylate + NADPH + H+ (R03293, EC 1.5.1.2). Catalysed by pyrroline-5-carboxylate reductase: JYE49_00675, JYE49_01875, proC.
  alpha-D-Ribose 1-phosphate <=> D-Ribose 5-phosphate (R01057, EC 5.4.2.2, 5.4.2.7). Catalysed by phosphoglucomutase: JYE49_03405, JYE49_05010; phosphopentomutase: JYE49_06530.
  UMP <=> UTP. UTP + H2O <=> UMP + Diphosphate (R00662, EC 3.6.1.-). Catalysed by nucleoside triphosphate pyrophosphatase: maf.
  UMP <=> Uridine. UMP + H2O <=> Uridine + Orthophosphate (R00963, EC 3.1.3.5). Catalysed by 5'/3'-nucleotidase: surE; 5'-nucleotidase / UDP-sugar diphosphatase: JYE49_14385.
  UMP <=> Uracil. UMP + Diphosphate <=> Uracil + 5-Phospho-alpha-D-ribose 1-diphosphate (R00966, EC 2.4.2.9). Catalysed by uracil phosphoribosyltransferase: upp (JYE49_04390); pyrimidine operon attenuation protein / uracil phosphoribosyltransferase: pyrR (JYE49_05050).
  UMP <=> Uridine. UTP + Uridine <=> UDP + UMP (R00967). Catalysed by uridine kinase: JYE49_01320, udk.
  UMP <=> Uridine. GTP + Uridine <=> GDP + UMP (R00968, EC 2.7.1.48). Catalysed by uridine kinase: JYE49_01320, udk.
  UMP <=> Uridine. ITP + Uridine <=> IDP + UMP (R00970). Catalysed by uridine kinase: JYE49_01320, udk.
  UMP <=> Uridine. dGTP + Uridine <=> dGDP + UMP (R01880). Catalysed by uridine kinase: JYE49_01320, udk.
  UMP <=> Uridine. dTTP + Uridine <=> dTDP + UMP (R02097). Catalysed by uridine kinase: JYE49_01320, udk.
  UMP <=> Uridine. dCTP + Uridine <=> dCDP + UMP (R02327). Catalysed by uridine kinase: JYE49_01320, udk.
  UMP <=> Uridine. dUTP + Uridine <=> dUDP + UMP (R02332). Catalysed by uridine kinase: JYE49_01320, udk.
  Thiamin diphosphate <=> Thiamin monophosphate. Thiamin diphosphate + H2O <=> Thiamin monophosphate + Orthophosphate (R00615, EC 3.6.1.-). Catalysed by ribosome biogenesis GTPase / thiamine phosphate phosphatase: rsgA.
  Thiamin diphosphate <=> Thiamin triphosphate. Thiamin diphosphate + ADP <=> Thiamin triphosphate + AMP (R11319, EC 2.7.4.3). Catalysed by adenylate kinase: JYE49_08285.
  Inositol 1-phosphate <=> myo-Inositol. Inositol 1-phosphate + H2O <=> myo-Inositol + Orthophosphate (R01185, EC 3.1.3.25). Catalysed by myo-inositol-1(or 4)-monophosphatase: JYE49_07820.
  Menaquinone <=> Menaquinol. Menaquinone + H+ + NADH <=> Menaquinol + NAD+ (R02964, EC 1.6.5.2). Catalysed by NAD(P)H dehydrogenase (quinone): JYE49_08480.
  meso-2,6-Diaminoheptanedioate <=> UDP-N-acetylmuramoyl-L-alanyl-gamma-D-glutamyl-meso-2,6-diaminopimelate. ATP + UDP-N-acetylmuramoyl-L-alanyl-D-glutamate + meso-2,6-Diaminoheptanedioate <=> ADP + Orthophosphate + UDP-N-acetylmuramoyl-L-alanyl-gamma-D-glutamyl-meso-2,6-diaminopimelate (R02788, EC 6.3.2.13). Catalysed by UDP-N-acetylmuramoyl-L-alanyl-D-glutamate--2,6-diaminopimelate ligase: JYE49_06585.
  UDP-N-acetylmuramoyl-L-alanyl-gamma-D-glutamyl-meso-2,6-diaminopimelate <=> UDP-N-acetylmuramoyl-L-alanyl-D-glutamyl-6-carboxy-L-lysyl-D-alanyl-D-alanine. ATP + UDP-N-acetylmuramoyl-L-alanyl-gamma-D-glutamyl-meso-2,6-diaminopimelate + D-Alanyl-D-alanine <=> ADP + Orthophosphate + UDP-N-acetylmuramoyl-L-alanyl-D-glutamyl-6-carboxy-L-lysyl-D-alanyl-D-alanine (R04617, EC 6.3.2.10). Catalysed by UDP-N-acetylmuramoyl-tripeptide--D-alanyl-D-alanine ligase: JYE49_04330.
  UDP-N-acetylmuramoyl-L-alanyl-D-glutamyl-6-carboxy-L-lysyl-D-alanyl-D-alanine <=> Undecaprenyl-diphospho-N-acetylmuramoyl-L-alanyl-D-glutamyl-meso-2,6-diaminopimeloyl-D-alanyl-D-alanine. UDP-N-acetylmuramoyl-L-alanyl-D-glutamyl-6-carboxy-L-lysyl-D-alanyl-D-alanine + di-trans,poly-cis-Undecaprenyl phosphate <=> UMP + Undecaprenyl-diphospho-N-acetylmuramoyl-L-alanyl-D-glutamyl-meso-2,6-diaminopimeloyl-D-alanyl-D-alanine (R05630, EC 2.7.8.13). Catalysed by phospho-N-acetylmuramoyl-pentapeptide-transferase: JYE49_06580.
  Undecaprenyl-diphospho-N-acetylmuramoyl-L-alanyl-D-glutamyl-meso-2,6-diaminopimeloyl-D-alanyl-D-alanine <=> Undecaprenyl-diphospho-N-acetylmuramoyl-(N-acetylglucosamine)-L-alanyl-D-glutamyl-meso-2,6-diaminopimeloyl-D-alanyl-D-alanine. Undecaprenyl-diphospho-N-acetylmuramoyl-L-alanyl-D-glutamyl-meso-2,6-diaminopimeloyl-D-alanyl-D-alanine + UDP-N-acetyl-alpha-D-glucosamine <=> Undecaprenyl-diphospho-N-acetylmuramoyl-(N-acetylglucosamine)-L-alanyl-D-glutamyl-meso-2,6-diaminopimeloyl-D-alanyl-D-alanine + UDP (R05032, EC 2.4.1.227). Catalysed by UDP-N-acetylglucosamine--N-acetylmuramyl-(pentapeptide) pyrophosphoryl-undecaprenol N-acetylglucosamine transferase: JYE49_10285.
  Sucrose <=> D-Glucose + D-Fructose. Sucrose + H2O <=> D-Fructose + D-Glucose (R00801, EC 3.2.1.10, 3.2.1.20, 3.2.1.26). Catalysed by oligo-1,6-glucosidase: JYE49_12035; alpha-glucosidase: JYE49_07130, JYE49_09385; beta-fructofuranosidase: JYE49_00480, JYE49_00485.
  Sucrose <=> D-Fructose. Sucrose + Amylose <=> D-Fructose + Amylose (R01823, EC 2.4.1.4). Catalysed by amylosucrase: JYE49_00640.
  Cellobiose <=> D-Glucose. Cellobiose + H2O <=> 2 D-Glucose (R00306, EC 3.2.1.21). Catalysed by beta-glucosidase: JYE49_02745, JYE49_04780, JYE49_08085, JYE49_12070; beta-glucosidase: JYE49_12030.
  Cellobiose <=> D-Glucose 1-phosphate. Cellobiose + Orthophosphate <=> D-Glucose 1-phosphate + D-Glucose (R00952, EC 2.4.1.20). Catalysed by cellobiose phosphorylase: JYE49_08235.
  Cellulose <=> Cellodextrin. Cellulose + H2O <=> Cellulose + Cellodextrin (R11307, EC 3.2.1.4). Catalysed by endoglucanase: JYE49_06290, JYE49_14435, JYE49_14925.
  Cellodextrin <=> Cellobiose. Cellodextrin + (n-2) H2O <=> (n-2) D-Glucose + Cellobiose (R02887, EC 3.2.1.21). Catalysed by beta-glucosidase: JYE49_02745, JYE49_04780, JYE49_08085, JYE49_12070; beta-glucosidase: JYE49_12030.
  Cellodextrin <=> Cellobiose (R11308, EC 3.2.1.4). Catalysed by endoglucanase: JYE49_06290, JYE49_14435, JYE49_14925.
  beta-D-Glucoside <=> D-Glucose. beta-D-Glucoside + H2O <=> D-Glucose + ROH (R03527, EC 3.2.1.21). Catalysed by beta-glucosidase: JYE49_02745, JYE49_04780, JYE49_08085, JYE49_12070; beta-glucosidase: JYE49_12030.
  L-Xylulose <=> L-Xylulose 1-phosphate. ATP + L-Xylulose <=> ADP + L-Xylulose 1-phosphate (R01902, EC 2.7.1.5). Catalysed by rhamnulokinase: JYE49_00405, JYE49_08595.
  L-Xylulose 1-phosphate <=> Glycolaldehyde. L-Xylulose 1-phosphate <=> Glycerone phosphate + Glycolaldehyde (R01785, EC 4.1.2.19). Catalysed by rhamnulose-1-phosphate aldolase: rhaD (JYE49_00415), rhaD (JYE49_08590).
  Phenylacetyl-CoA <=> Phenylacetic acid. Phenylacetyl-CoA + H2O <=> Phenylacetic acid + CoA (R09840, EC 3.1.2.-). Catalysed by acyl-CoA thioesterase: JYE49_01040.
  Formylanthranilate <=> Anthranilate. Formylanthranilate + H2O <=> Formate + Anthranilate (R00988, EC 3.5.1.9). Catalysed by arylformamidase: JYE49_11880.
  Nicotinate D-ribonucleotide <=> Nicotinate. Nicotinate D-ribonucleotide + Diphosphate + ADP + Orthophosphate <=> Nicotinate + 5-Phospho-alpha-D-ribose 1-diphosphate + ATP + H2O + H+ (R01724, EC 6.3.4.21). Catalysed by nicotinate phosphoribosyltransferase: pncB (JYE49_02130).
  Nicotinate D-ribonucleotide <=> Deamino-NAD+. Deamino-NAD+ + H2O <=> AMP + Nicotinate D-ribonucleotide (R03004, EC 3.6.1.22). Catalysed by NAD+ diphosphatase: nudC (JYE49_08070).
  Nicotinate D-ribonucleotide <=> Nicotinate D-ribonucleoside. Nicotinate D-ribonucleotide + H2O <=> Nicotinate D-ribonucleoside + Orthophosphate (R03346, EC 3.1.3.5). Catalysed by 5'/3'-nucleotidase: surE; 5'-nucleotidase / UDP-sugar diphosphatase: JYE49_14385.
  Nicotinate D-ribonucleoside <=> Nicotinate. Nicotinate D-ribonucleoside + Orthophosphate <=> Nicotinate + alpha-D-Ribose 1-phosphate + H+ (R02295, EC 2.4.2.1). Catalysed by purine-nucleoside phosphorylase: deoD.
  NAD+ <=> NADP+. ATP + NAD+ <=> ADP + NADP+ (R00104, EC 2.7.1.23). Catalysed by NAD+ kinase: JYE49_04355.
  NAD+ <=> Nicotinamide. NAD+ + Histone N6-acetyl-L-lysine + H2O <=> Nicotinamide + Histone-L-lysine + O-Acetyl-ADP-ribose + H+ (R10633, EC 2.3.1.286). Catalysed by NAD-dependent protein deacetylase/lipoamidase: JYE49_03235, JYE49_14945.
  NAD+ <=> Nicotinamide. NAD+ + Protein N6-acetyl-L-lysine + H2O <=> Nicotinamide + Protein lysine + O-Acetyl-ADP-ribose + H+ (R10634, EC 2.3.1.286). Catalysed by NAD-dependent protein deacetylase/lipoamidase: JYE49_03235, JYE49_14945.
  dGDP <=> dGTP. dGTP + Pyruvate <=> dGDP + Phosphoenolpyruvate (R01858, EC 2.7.1.40). Catalysed by pyruvate kinase: pyk.
  dGDP <=> dGMP. ATP + dGMP <=> ADP + dGDP (R02090, EC 2.7.4.8). Catalysed by guanylate kinase: gmk.
  dCDP <=> dCMP. ATP + dCMP <=> ADP + dCDP (R01665, EC 2.7.4.25). Catalysed by CMP/dCMP kinase: JYE49_01650.
  L-Alanine <=> Pyruvate. L-Alanine + NAD+ + H2O <=> Pyruvate + Ammonia + NADH + H+ (R00396, EC 1.4.1.1). Catalysed by alanine dehydrogenase: ald (JYE49_14105).
  L-Alanine <=> D-Alanine (R00401, EC 5.1.1.1). Catalysed by alanine racemase: alr (JYE49_04900).
  L-Arginine <=> D-Arginine (R00567, EC 5.1.1.10). Catalysed by amino-acid racemase: JYE49_00170.
  Indole <=> L-Tryptophan. L-Serine + Indole <=> L-Tryptophan + H2O (R00674, EC 4.2.1.20). Catalysed by tryptophan synthase alpha chain: JYE49_14835; tryptophan synthase beta chain: trpB; tryptophan synthase beta chain: JYE49_09645.
  O-Phospho-L-serine <=> L-Cysteine. O-Phospho-L-serine + Hydrogen sulfide <=> L-Cysteine + Orthophosphate (R07274, EC 2.5.1.47). Catalysed by cysteine synthase: JYE49_00885, cysK.
  Thymine <=> Thymidine. Thymidine + Orthophosphate <=> Thymine + 2-Deoxy-D-ribose 1-phosphate (R01570, EC 2.4.2.2). Catalysed by pyrimidine-nucleoside phosphorylase: JYE49_11930.
  Thymidine <=> dTMP. ATP + Thymidine <=> ADP + dTMP (R01567, EC 2.7.1.21). Catalysed by thymidine kinase: JYE49_13185.
  dTTP <=> dTMP. dTTP + H2O <=> dTMP + Diphosphate (R11323, EC 3.6.1.-). Catalysed by nucleoside triphosphate pyrophosphatase: maf.
